Glycerolipid metabolism in Arabidopsis thaliana
Subsystem of manualGapfilling (sysbiolux/ISB705MetabolicNetworkModeling), a genome-scale metabolic model of Arabidopsis thaliana. It holds 5 reactions and 7 genes.

1. D-Glyceraldehyde:NAD+ oxidoreductase (R01752_c)
   D-Glycerate_c + H+_c + NADH → D-Glyceraldehyde + H2O_c + NAD+  (unknownCompartment3)
   Genes: ALDH2B7 or ALDH7B4 or ALDH2B4 or ALDH3I1

2. Glycerol:NAD+ oxidoreductase (R01036_c)
   D-Glyceraldehyde + H+_c + NADH → Glycerol + NAD+  (unknownCompartment3)

3. ATP:glycerol 3-phosphotransferase (R00847_c)
   ATP_c + Glycerol → ADP_c + sn-Glycerol 3-phosphate  (unknownCompartment3)
   Genes: NHO1

4. Galactosylglycerol galactohydrolase (R03616_c)
   3-beta-D-Galactosyl-sn-glycerol + H2O_c → Galactose + Glycerol  (unknownCompartment3)
   Genes: BGAL2 or AT3G54440

5. ATP:(R)-glycerate 3-phosphotransferase (R01514_p)
   3-Phospho-D-glycerate_p + ADP_p ⇌ ATP_p + D-Glycerate_p  (unknownCompartment6)